Mycobacterium tuberculosis H37Rv (matthiaskoenig/cy3sbml): Thiamine Metabolism
Organism: Mycobacterium tuberculosis H37Rv
3 reactions and 3 genes.

1. Phosphomethylpyrimidine kinase, EC 2.7.4.7
   4-Amino-2-methyl-5-phosphomethylpyrimidine + ATP → 2-Methyl-4-amino-5-hydroxymethylpyrimidine diphosphate + ADP  (cytosol)
   Genes: thiD [Rv0422c]

2. Thiamine-phosphate diphosphorylase, EC 2.5.1.3
   2-Methyl-4-amino-5-hydroxymethylpyrimidine diphosphate + 4-Methyl-5-(2-phosphoethyl)-thiazole + H+ → Diphosphate + Thiamin monophosphate  (cytosol)
   Genes: thiE [Rv0414c]

3. Thiamine-phosphate kinase, EC 2.7.4.16
   ATP + Thiamin monophosphate ⇌ ADP + Thiamine diphosphate  (cytosol)
   Genes: thiL [Rv2977c]

Genes: thiD, thiE, thiL